AGORA2 Agrobacterium tumefaciens str Cherry 2E 2 2: Butanoate metabolism
Organism: Agrobacterium tumefaciens str Cherry 2E 2 2
8 reactions and 12 genes.

- (R)-3-hydroxybutyrate + Nicotinamide adenine dinucleotide <-> Acetoacetate + proton + Nicotinamide adenine dinucleotide - reduced in the cytosol. (R)-3-Hydroxybutanoate:NAD+ oxidoreductase (EC 1.1.1.30), encoded by H009_RS15040 or H009_RS21630 or H009_RS22220.
- Hydroxymethylglutaryl-CoA -> Acetoacetate + Acetyl-CoA in the cytosol. Hydroxymethylglutaryl-CoA lyase (EC 4.1.3.4), encoded by H009_RS17645 or H009_RS24110.
- D-Malate + Nicotinamide adenine dinucleotide -> Carbon dioxide + Nicotinamide adenine dinucleotide - reduced + Pyruvate in the cytosol. malate decarboxylating oxidoreductase (decarboxylating) (EC 1.1.1.83), encoded by H009_RS23700 and H009_RS23700.
- Acetoacetyl-CoA + proton + Nicotinamide adenine dinucleotide phosphate - reduced -> (S)-3-hydroxybutanoyl-CoA(4-) + Nicotinamide adenine dinucleotide phosphate in the cytosol. acetoacetyl-CoA reductase reversible, encoded by H009_RS18890.
- (S)-3-hydroxybutanoyl-CoA(4-) <-> (R)-3-hydroxybutanoyl-CoA(4-) in the cytosol. (S)-3-Hydroxybutanoyl-coa[c] 3-epimerase (EC 5.1.2.3), encoded by H009_RS16425.
- Water + Nicotinamide adenine dinucleotide phosphate + Succinic semialdehyde <-> 2 proton + Nicotinamide adenine dinucleotide phosphate - reduced + Succinate in the cytosol. succinate-semialdehyde dehydrogenase (NADP), reversible (EC 1.2.1.16), encoded by H009_RS17595.
- crotonoyl-CoA(4-) + proton + Nicotinamide adenine dinucleotide - reduced <-> Butanoyl-CoA + Nicotinamide adenine dinucleotide in the cytosol. acyl-CoA dehydrogenase (butanoyl-CoA) (EC 1.3.8.1), encoded by H009_RS24080 or H009_RS11765.
- Butanoyl-CoA + Flavin adenine dinucleotide oxidized -> crotonoyl-CoA(4-) + Flavin adenine dinucleotide reduced in the cytosol. acyl-CoA dehydrogenase (butanoyl-CoA), encoded by H009_RS24095.

Genes: H009_RS16425, H009_RS24080, H009_RS11765, H009_RS24095, H009_RS15040, H009_RS21630, H009_RS22220, H009_RS17645, H009_RS24110, H009_RS23700, H009_RS18890, H009_RS17595